One subsystem of 28129.57 (emmamglass/ProbioticsAndWomensHealth), a genome-scale metabolic model of Prevotella denticola: 7 reactions and 6 genes.
The model file names no subsystems; reactions are grouped by the subsystem or pathway that their identifiers have in BiGG, VMH, KEGG or MetaCyc, so a group may be only a fragment of its pathway.
Identifiers like pdn:HMPREF9137_2315 are KEGG genes, often of other species, which seem to stand in for this genome's matching genes.

1. 5-Amino-2-oxopentanoate:2-oxoglutarate aminotransferase, EC 2.6.1.9
   imidazole acetol-phosphate + L-Glutamate <=> L-histidinol-phosphate + 2-Oxoglutarate  (cytosol)
   Genes: pdn:HMPREF9137_2315

2. 4-imidazolone-5-propanoate amidohydrolase, EC 3.5.2.7
   4-Imidazolone-5-propanoate + H2O => N-Formimino-L-glutamate  (cytosol)
   Genes: pdn:HMPREF9137_1320

3. 5-Formiminotetrahydrofolate:L-glutamate N-formiminotransferase, EC 2.1.2.5
   5-Formiminotetrahydrofolate + L-Glutamate <=> Tetrahydrofolate + N-Formimino-L-glutamate  (cytosol)
   Genes: pdn:HMPREF9137_1323

4. 4,5-Dihydro-4-oxo-5-imidazolepropanoate hydro-lyase, EC 4.2.1.49
   4-Imidazolone-5-propanoate <=> Urocanate + H2O  (cytosol)
   Genes: pdn:HMPREF9137_1322

5. Histidinol dehydrogenase, EC 1.1.1.23
   L-Histidinol + NAD <=> NADH + H+ + L-Histidinal  (cytosol)
   Genes: tpi:TREPR_3204

6. Histidinal dehydrogenase, EC 1.1.1.23
   L-Histidinal + H2O + NAD <=> L-Histidine + NADH + 2 H+  (cytosol)
   Genes: tpi:TREPR_3204

7. L-Histidine Ammonia-Lyase (Urocanate-Forming), EC 4.3.1.3
   L-Histidine => Urocanate + NH3  (cytosol)
   Genes: pdn:HMPREF9137_1321

Genes: pdn:HMPREF9137_2315, pdn:HMPREF9137_1320, pdn:HMPREF9137_1322, pdn:HMPREF9137_1323, tpi:TREPR_3204, pdn:HMPREF9137_1321

Subsystem: Histidine metabolism